AGORA 1.03 Ureaplasma parvum serovar 1 str. ATCC 27813: NAD metabolism
Organism: Ureaplasma parvum serovar 1 str. ATCC 27813
13 reactions and 7 genes.

- ATP + NAD+ → ADP + H+ + NADP+ in the cytosol. NAD Kinase (EC 2.7.1.23), encoded by g.1887.peg.64.
- dTTP + NAD+ → dTDP + H+ + NADP+ in the cytosol. NAD kinase (dTTP) (EC 2.7.1.23), no gene assigned.
- H2O + NAD+ → ADPribose + H+ + Nicotinamide in the cytosol. NAD Nucleosidase (EC 3.2.2.5, 3.2.2.6, 3.5.1.-), no gene assigned.
- H2O + Nicotinamide → Nicotinate + Ammonium in the cytosol. nicotinamidase (EC 3.5.1.19), no gene assigned.
- H+ + Nicotinate + 5-Phospho-alpha-D-ribose 1-diphosphate → Nicotinate D-ribonucleotide + Diphosphate in the cytosol. NAPRTase (EC 2.4.2.11), encoded by g.1887.peg.509.
- ATP + H+ + Nicotinate D-ribonucleotide → Deamino-NAD+ + Diphosphate in the cytosol. Nicotinate-Nucleotide Adenylyltransferase (EC 2.7.7.1, 2.7.7.18), encoded by 515608.3.peg.96.
- ATP + Deamino-NAD+ + Ammonium → AMP + H+ + NAD+ + Diphosphate in the cytosol. NAD synthase (nh3) (EC 6.3.1.5, 6.3.5.1), encoded by 515608.3.peg.87.
- ATP + Deamino-NAD+ + L-glutamine + H2O → AMP + L-glutamate(1-) + H+ + NAD+ + Diphosphate in the cytosol. NAD Synthase (Glutamine-Hydrolysing) (EC 6.3.5.1), no gene assigned.
- 5,6-Dimethylbenzimidazole + Nicotinate D-ribonucleotide → N1-(5-Phospho-alpha-D-ribosyl)-5,6-dimethylbenzimidazole + H+ + Nicotinate in the cytosol. Nicotinate-nucleotide dimethylbenzimidazole phosphoribosyltransferase (EC 2.4.2.21), encoded by unknown gene.
- H+ + Nicotinate + alpha-D-Ribose 1-phosphate ⇌ Nicotinate D-ribonucleoside + phosphate in the cytosol. nucleotide phosphatase (EC 2.4.2.1), encoded by g.1887.peg.63.
- phosphate + N-Ribosylnicotinamide ⇌ H+ + Nicotinamide + alpha-D-Ribose 1-phosphate in the cytosol. Purine-Nucleoside Phosphorylase (EC 2.4.2, 2.4.2.1), encoded by g.1887.peg.63.
- ATP + H+ + NMN → NAD+ + Diphosphate in the cytosol. nicotinamide-nucleotide adenylyltransferase (EC 2.7.7.1, 2.7.7.18), encoded by g.1887.peg.415.
- ADP + H+ + NMN → ATP + N-Ribosylnicotinamide in the cytosol. NMN phosphatase, encoded by g.1887.peg.406.

Genes: g.1887.peg.64, 515608.3.peg.87, g.1887.peg.509, g.1887.peg.415, g.1887.peg.406, 515608.3.peg.96, g.1887.peg.63